One subsystem of S70_minglc_871_04-11-2021 (andreas-wagner-uzh/community-assembly-2022), a genome-scale metabolic model of an organism or community that the file does not name: 5 reactions.
The model file names no subsystems; reactions are grouped by the subsystem or pathway that their identifiers have in BiGG, VMH, KEGG or MetaCyc, so a group may be only a fragment of its pathway.

- NAD + CO2 + glyc-R → NADH + H+ + Oxaloglycolate in the cytosol. D-Glycerate:NAD+ oxidoreductase (carboxylating), no gene assigned.
- NAD + meso-Tartrate ⇌ NADH + H+ + Oxaloglycolate in the cytosol. meso-Tartaric acid:NAD+ oxidoreductase, no gene assigned.
- NADH + CO2 + NH3 + H+ + 5-10-Methylenetetrahydrofolate → NAD + Glycine + Tetrahydrofolate in the cytosol. glycine synthase, no gene assigned.
- NADP + glyc-R ⇌ NADPH + H+ + 2h3oppan in the cytosol. (R)-Glycerate:NADP+ oxidoreductase, no gene assigned.
- NADP + (R)-3-Hydroxybutanoyl-CoA ⇌ NADPH + H+ + aacoa in the cytosol. (R)-3-Hydroxybutanoyl-CoA:NADP+ oxidoreductase, no gene assigned.

Subsystem: Glyoxylate and dicarboxylate metabolism